Heme synthesis in Salmonella enterica subsp enterica serovar 4512i str CVM23701
Subsystem of AGORA2 Salmonella enterica subsp enterica serovar 4512i str CVM23701, a genome-scale metabolic model of Salmonella enterica subsp enterica serovar 4512i str CVM23701, version 2.01. It holds 9 reactions and 10 genes.

- Fe2+ + Protoporphyrin -> 2 H+ + Protoheme in the cytosol. Ferrochelatase, Cytosol, encoded by SE451236_RS08545.
- Farnesyl diphosphate + H2O + Protoheme -> Heme O + Diphosphate in the cytosol. Heme O synthase (EC 2.5.1.-), encoded by SE451236_RS08300.
- L-Glutamate 1-semialdehyde <-> 5-Amino-4-oxopentanoate in the cytosol. glutamate-1-semialdehyde aminotransferase (EC 5.4.3.8), encoded by SE451236_RS07080.
- 2 5-Amino-4-oxopentanoate -> 2 H2O + H+ + Porphobilinogen in the cytosol. Porphobilinogen Synthase (EC 4.2.1.24), encoded by SE451236_RS07960.
- H2O + 4 Porphobilinogen -> Hydroxymethylbilane + 4 Ammonium in the cytosol. Hydroxymethylbilane Synthase (EC 2.5.1.61, 4.3.1.8), encoded by SE451236_RS01200.
- Hydroxymethylbilane -> H2O + Uroporphyrinogen III in the cytosol. Uroporphyrinogen-Iii Synthase (EC 4.2.1.75), encoded by SE451236_RS01205 or (WP_000107071.1 or SE451236_RS07950).
- 4 H+ + Uroporphyrinogen III -> 4 CO2 + Coproporphyrinogen III in the cytosol. Uroporphyrinogen Decarboxylase (Uroporphyrinogen Iii) (EC 4.1.1.37), encoded by SE451236_RS00065.
- Coproporphyrinogen III + 2 H+ + O2 -> 2 CO2 + 2 H2O + Protoporphyrinogen IX in the cytosol. Coproporphyrinogen Oxidase (O2 Required) (EC 1.3.3.3), encoded by SE451236_RS18645.
- UroporphyrinogenI + 4 H+ -> 4 CO2 + Coproporphyrinogen I in the cytosol. uroporphyrinogen decarboxylase (uroporphyrinogen I) (EC 4.1.1.37), encoded by SE451236_RS00065.

Genes: SE451236_RS18645, SE451236_RS08545, SE451236_RS07080, SE451236_RS08300, SE451236_RS01200, SE451236_RS07960, SE451236_RS01205, WP_000107071.1, SE451236_RS07950, SE451236_RS00065